N-Glycan biosynthesis in an organism or community that the file does not name
Subsystem of cleanWorkspace (franciscozorrilla/Chalmers-iGEM2018), a genome-scale metabolic model of an organism or community that the file does not name. It holds 3 reactions and 3 genes.

reaction | equation | compartment | EC | gene rule | PMID
beta-1,4 mannosyltransferase | GDP-alpha-D-mannose + N,N'-diacetylchitobiosyldiphosphodolichol → beta-D-mannosyldiacetylchitobiosyldiphosphodolichol + GDP | system | 2.4.1.142 | KQC45520.1 | -
dolichol kinase | CTP + dolichol → CDP + dolichyl phosphate + H+ | system | 2.7.1.108 | KQC41778.1 | -
dolichyl-phosphate D-mannosyltransferase | dolichyl phosphate + GDP-alpha-D-mannose → dolichyl D-mannosyl phosphate + GDP | system | 2.4.1.83 | KQC40774.1 | -

Genes: KQC45520.1, KQC41778.1, KQC40774.1